Nitrogen cycle - Rhodococcus sp. BH4
KEGG pathway rhbh01310
Organism: Rhodococcus sp. BH4 (Prokaryotes > Bacteria > Actinomycetota > Rhodococcus)
Genes are placed on KEGG's reference pathway by orthology. The organism may not use every step.
Only part of this genome's gene assignments is listed here.
Class: Pathway map

This map is essentially the same as map00910 Nitrogen metabolism, but an emphasis here is how chemical compounds are transformed as a biogeochemical cycle and how different microorganisms are involved in specific transformation processes represented by KEGG module M numbers. They include: nitrogen fixation of converting atmospheric nitrogen to ammonia by diazotrophs, such as Rhizobium and Klebsiella, nitrification or oxidation of ammonia to nitrite and nitrate by denitrifying bacteria, such as Nitrosospira, denitrification or reduction of nitrate ultimately to molecular nitrogen by denitrifying bacteria, such as Pseudomonas, dissimilatory nitrate reduction from nitrate to ammonia by many bacteria including Enterobacteria, and annamox or anaerobic ammonium oxidation for conversion of nitrite and ammonium ion directly to molecular nitrogen by certain Planctomycetota. In the nitrogen cycle, eukaryotes are involved only in the energy-consuming assimilatory nitrate reduction. More details of organism groups responsible for each transformation step can be viewed from Taxonomy mapping.

Reactions
* Nitrite => Ammonia. Ammonia + 3 NAD+ + 2 H2O <=> Nitrite + 3 NADH + 3 H+ (R00787, EC 1.7.1.15). Catalysed by nitrite reductase (NADH) large subunit: A0W34_10885; nitrite reductase (NADH) small subunit: A0W34_10890.
